Microbial metabolism in diverse environments - Saccharolobus solfataricus P2 (part 1 of 2)
KEGG pathway sso01120
Organism: Saccharolobus solfataricus P2 (Prokaryotes > Archaea > Thermoproteota > Saccharolobus)
Genes are placed on KEGG's reference pathway by orthology. The organism may not use every step.
Class: Pathway map

[Hydroxypropionate-hydroxybutylate cycle (module M00375, complete in this genome)]
Step 1: Acetyl-CoA <=> Malonyl-CoA. ATP + Acetyl-CoA + HCO3- <=> ADP + Orthophosphate + Malonyl-CoA (R00742, EC 6.4.1.2). Catalysed by acetyl-CoA/propionyl-CoA carboxylase: accC (SSO2466); acetyl-CoA/propionyl-CoA carboxylase: ppcB (SSO2463); biotin carboxyl carrier protein: SSO2464.
Step 2: Malonyl-CoA <=> 3-Oxopropanoate. 3-Oxopropanoate + CoA + NADP+ <=> Malonyl-CoA + NADPH + H+ (R00740, EC 1.2.1.75). Catalysed by malonyl-CoA/succinyl-CoA reductase (NADPH): asd-2 (SSO2178).
Step 3: 3-Oxopropanoate <=> 3-Hydroxypropanoate. 3-Hydroxypropanoate + NADP+ <=> 3-Oxopropanoate + NADPH + H+ (R09289, EC 1.1.1.298). Catalysed by 3-hydroxypropionate dehydrogenase (NADP+): hdb-1 (SSO0647).
Step 4: 3-Hydroxypropanoate <=> 3-Hydroxypropionyl-CoA. 3-Hydroxypropionyl-CoA + Diphosphate + AMP <=> 3-Hydroxypropanoate + CoA + ATP (R09286, EC 6.2.1.36). Catalysed by 3-hydroxypropionyl-coenzyme A synthetase: acsA-10 (SSO3203).
Step 5: 3-Hydroxypropionyl-CoA <=> Propenoyl-CoA. 3-Hydroxypropionyl-CoA <=> Propenoyl-CoA + H2O (R03045, EC 4.2.1.116, 4.2.1.17). Catalysed by enoyl-CoA hydratase: paaF-7 (SSO2624); 3-hydroxypropionyl-coenzyme A dehydratase: paaF-2 (SSO0654).
Step 6: Propenoyl-CoA <=> Propanoyl-CoA. Propanoyl-CoA + NADP+ <=> Propenoyl-CoA + NADPH + H+ (R00919, EC 1.3.1.84). Catalysed by acryloyl-coenzyme A reductase: adh-2 (SSO0764), adh-8 (SSO2494).
Step 7: Propanoyl-CoA <=> (S)-Methylmalonyl-CoA. ATP + Propanoyl-CoA + HCO3- <=> ADP + Orthophosphate + (S)-Methylmalonyl-CoA (R01859, EC 6.4.1.3). Catalysed by acetyl-CoA/propionyl-CoA carboxylase: accC; acetyl-CoA/propionyl-CoA carboxylase: ppcB; biotin carboxyl carrier protein: SSO2464.
Step 8: (S)-Methylmalonyl-CoA <=> (R)-Methylmalonyl-CoA. (R)-Methylmalonyl-CoA <=> (S)-Methylmalonyl-CoA (R02765, EC 5.1.99.1). Catalysed by methylmalonyl-CoA/ethylmalonyl-CoA epimerase: SSO2426.
Step 9: (R)-Methylmalonyl-CoA <=> Succinyl-CoA (R00833, EC 5.4.99.2). Catalysed by methylmalonyl-CoA mutase, N-terminal domain: mcmA1 (SSO2425); methylmalonyl-CoA mutase, C-terminal domain: mcmA2 (SSO2266).
Step 10: Succinyl-CoA <=> Succinate semialdehyde. Succinyl-CoA + NADPH + H+ <=> Succinate semialdehyde + NADP+ + CoA (R09280, EC 1.2.1.76). Catalysed by malonyl-CoA/succinyl-CoA reductase (NADPH): asd-2; succinyl-CoA reductase: gapN-1 (SSO1629), gapN-2 (SSO1842).
Step 11: Succinate semialdehyde <=> 4-Hydroxybutanoic acid. 4-Hydroxybutanoic acid + NADP+ <=> Succinate semialdehyde + H+ + NADPH (R09281, EC 1.1.1.-). Catalysed by succinate semialdehyde reductase (NADPH): adh-1 (SSO0472).
Step 12: 4-Hydroxybutanoic acid <=> 4-Hydroxybutyryl-CoA. 4-Hydroxybutanoic acid + ATP + CoA <=> 4-Hydroxybutyryl-CoA + AMP + Diphosphate (R09279, EC 6.2.1.40). Catalysed by 4-hydroxybutyrate---CoA ligase (AMP-forming): alkK-1 (SSO1595).
Step 13: 4-Hydroxybutyryl-CoA <=> Crotonoyl-CoA. 4-Hydroxybutyryl-CoA <=> Crotonoyl-CoA + H2O (R10782, EC 4.2.1.120). Catalysed by 4-hydroxybutyryl-CoA dehydratase / vinylacetyl-CoA-Delta-isomerase: abfD-1 (SSO2503), abfD-2 (SSO2738).
Step 14: Crotonoyl-CoA <=> (S)-3-Hydroxybutanoyl-CoA. (S)-3-Hydroxybutanoyl-CoA <=> Crotonoyl-CoA + H2O (R03026, EC 4.2.1.17). Catalysed by enoyl-CoA hydratase: paaF-7; enoyl-CoA hydratase / 3-hydroxyacyl-CoA dehydrogenase: SSO2514, hdb-2 (SSO2871).
Step 15: (S)-3-Hydroxybutanoyl-CoA <=> Acetoacetyl-CoA. (S)-3-Hydroxybutanoyl-CoA + NAD+ <=> Acetoacetyl-CoA + NADH + H+ (R01975, EC 1.1.1.35). Catalysed by enoyl-CoA hydratase / 3-hydroxyacyl-CoA dehydrogenase: SSO2514, hdb-2.
Step 16: Acetoacetyl-CoA <=> Acetyl-CoA. 2 Acetyl-CoA <=> CoA + Acetoacetyl-CoA (R00238, EC 2.3.1.16, 2.3.1.9). Catalysed by acetyl-CoA C-acetyltransferase: acaB-1 (SSO0534), acaB-2 (SSO2061), acaB-3 (SSO2062), acaB-4 (SSO2377), acaB-7 (SSO2625), acaB-8 (SSO2697), acaB-9 (SSO2874); acetyl-CoA acyltransferase: acaB-1 (SSO0534), acaB-8 (SSO2697), acaB-5 (SSO2496).

[Non-phosphorylative Entner-Doudoroff pathway, gluconate/galactonate => glycerate (module M00309, complete in this genome)]
Step 1: D-Gluconic acid <=> 2-Dehydro-3-deoxy-D-gluconate. D-Gluconic acid <=> 2-Dehydro-3-deoxy-D-gluconate + H2O (R01538, EC 4.2.1.140). Catalysed by gluconate/galactonate dehydratase: SSO2665, SSO3198.
Step 2: 2-Dehydro-3-deoxy-D-gluconate <=> D-Glyceraldehyde + Pyruvate (R08570, EC 4.1.2.55). Catalysed by 2-dehydro-3-deoxy-phosphogluconate/2-dehydro-3-deoxy-6-phosphogalactonate aldolase: eda (SSO3197).
Step 3: New starting compound: D-Galactonate <=> 2-Dehydro-3-deoxy-D-galactonate. D-Galactonate <=> 2-Dehydro-3-deoxy-D-galactonate + H2O (R03033, EC 4.2.1.140). Catalysed by gluconate/galactonate dehydratase: SSO2665, SSO3198.
Step 4: 2-Dehydro-3-deoxy-D-galactonate <=> D-Glyceraldehyde + Pyruvate. 2-Dehydro-3-deoxy-D-galactonate <=> Pyruvate + D-Glyceraldehyde (R10616, EC 4.1.2.55). Catalysed by 2-dehydro-3-deoxy-phosphogluconate/2-dehydro-3-deoxy-6-phosphogalactonate aldolase: eda.
Step 5: D-Glyceraldehyde <=> D-Glycerate. D-Glyceraldehyde + H2O + Acceptor <=> D-Glycerate + Reduced acceptor (R10324, EC 1.2.99.8). Catalysed by glyceraldehyde dehydrogenase large subunit: cutA-4 (SSO2639); glyceraldehyde dehydrogenase medium subunit: cutB-2 (SSO2636); glyceraldehyde dehydrogenase small subunit: cutC-2 (SSO2637).

[Pentose phosphate pathway, archaea, fructose-6P => ribose-5P (module M00580, complete in this genome)]
Step 1: D-Fructose 6-phosphate <=> D-arabino-Hex-3-ulose 6-phosphate. D-arabino-Hex-3-ulose 6-phosphate <=> D-Fructose 6-phosphate (R05339, EC 5.3.1.27). Catalysed by 6-phospho-3-hexuloisomerase: hpS-1 (SSO0151).
Step 2: D-arabino-Hex-3-ulose 6-phosphate <=> D-Ribulose 5-phosphate. D-Ribulose 5-phosphate + Formaldehyde <=> D-arabino-Hex-3-ulose 6-phosphate (R05338, EC 4.1.2.43). Catalysed by 3-hexulose-6-phosphate synthase: hpS-2 (SSO0202).
Step 3: D-Ribulose 5-phosphate <=> D-Ribose 5-phosphate. D-Ribose 5-phosphate <=> D-Ribulose 5-phosphate (R01056, EC 5.3.1.6). Catalysed by ribose 5-phosphate isomerase A: rpiA (SSO0978).

[CAM (Crassulacean acid metabolism), dark (module M00168, complete in this genome)]
Step 1: Phosphoenolpyruvate + CO2 <=> Oxaloacetate. Orthophosphate + Oxaloacetate <=> H2O + Phosphoenolpyruvate + CO2 (R00345, EC 4.1.1.31). Catalysed by phosphoenolpyruvate carboxylase: SSO2256.
Step 2: Oxaloacetate <=> (S)-Malate. (S)-Malate + NAD+ <=> Oxaloacetate + NADH + H+ (R00342, EC 1.1.1.37). Catalysed by malate dehydrogenase: sqdB (SSO2585).

[Dicarboxylate-hydroxybutyrate cycle (module M00374, partly present)]
Step 1: Acetyl-CoA <=> Pyruvate. 2 Reduced ferredoxin + Acetyl-CoA + CO2 + 2 H+ <=> 2 Oxidized ferredoxin + Pyruvate + CoA (R01196, EC 1.2.7.1, 1.2.7.11). Catalysed by pyruvate ferredoxin oxidoreductase alpha subunit: porA-like (SSO2129), porA-2 (SSO2757); pyruvate ferredoxin oxidoreductase beta subunit: porB-1 (SSO1206), porB-like (SSO2130), porB-2 (SSO2756); pyruvate ferredoxin oxidoreductase delta subunit: porD-2 (SSO11071), porD-like (SSO2128), porD-1 (SSO7412); pyruvate ferredoxin oxidoreductase gamma subunit: porG-1 (SSO1208), porG-2 (SSO2758); 2-oxoglutarate/2-oxoacid ferredoxin oxidoreductase subunit alpha: SSO2815; 2-oxoglutarate/2-oxoacid ferredoxin oxidoreductase subunit beta: SSO2816.
Step 2: Pyruvate <=> Phosphoenolpyruvate. ATP + Pyruvate + H2O <=> AMP + Phosphoenolpyruvate + Orthophosphate (R00199, EC 2.7.9.2). Catalysed by pyruvate, water dikinase: ppsA-1 (SSO0883).
Step 3: Phosphoenolpyruvate <=> Oxaloacetate. Reaction R00345 (SSO2256), as in step 1 of module M00168.
Step 4: Oxaloacetate <=> (S)-Malate. Reaction R00342 (sqdB), as in step 2 of module M00168.
Step 5: (S)-Malate <=> Fumarate. (S)-Malate <=> Fumarate + H2O (R01082, EC 4.2.1.2). Catalysed by fumarate hydratase, class II: SSO1077.
Step 6: Fumarate <=> Succinate. Quinone + Succinate <=> Hydroquinone + Fumarate (R02164, EC 1.3.5.1). Catalysed by succinate dehydrogenase flavoprotein subunit: sdhA (SSO2356); succinate dehydrogenase iron-sulfur subunit: sdhB (SSO2357); succinate dehydrogenase cytochrome b subunit: sdhC (SSO2358); succinate dehydrogenase subunit D: sdhD (SSO2359).
Step 7: Succinate <=> Succinyl-CoA. ATP + Succinate + CoA <=> ADP + Orthophosphate + Succinyl-CoA (R00405, EC 6.2.1.5). Catalysed by succinyl-CoA synthetase alpha subunit: sucD (SSO2482); succinyl-CoA synthetase beta subunit: sucC (SSO2483).
Step 8: Succinyl-CoA <=> Succinate semialdehyde. Reaction R09280 (asd-2, gapN-1, gapN-2), as in step 10 of module M00375.
Step 9: Succinate semialdehyde <=> 4-Hydroxybutanoic acid. Reaction R09281 (adh-1), as in step 11 of module M00375.
Step 10: 4-Hydroxybutanoic acid <=> 4-Hydroxybutyryl-CoA. Reaction R09279 (alkK-1), as in step 12 of module M00375.
Step 11: 4-Hydroxybutyryl-CoA <=> Crotonoyl-CoA. Reaction R10782 (abfD-1, abfD-2), as in step 13 of module M00375.
Step 12: Crotonoyl-CoA <=> (S)-3-Hydroxybutanoyl-CoA. Reaction R03026 (paaF-7, SSO2514, hdb-2), as in step 14 of module M00375.
Step 13: (S)-3-Hydroxybutanoyl-CoA <=> Acetoacetyl-CoA. Reaction R01975 (SSO2514, hdb-2), as in step 15 of module M00375.
Step 14: Acetoacetyl-CoA <=> Acetyl-CoA. Reaction R00238 (acaB-1, acaB-2, acaB-3, acaB-4, acaB-7, acaB-8, acaB-9, acaB-5), as in step 16 of module M00375.

[Reductive citrate cycle (Arnon-Buchanan cycle) (module M00173, partly present)]
Step 1: Acetyl-CoA <=> Pyruvate. Reaction R01196 (porA-like, porA-2, porB-1, porB-like, porB-2, porD-2, porD-like, porD-1, porG-1, porG-2, SSO2815, SSO2816), as in step 1 of module M00374.
Step 2: Pyruvate <=> Phosphoenolpyruvate. Reaction R00199 (ppsA-1), as in step 2 of module M00374.
Step 3: Phosphoenolpyruvate <=> Oxaloacetate. Reaction R00345 (SSO2256), as in step 1 of module M00168.
Step 4: Oxaloacetate <=> (S)-Malate. Reaction R00342 (sqdB), as in step 2 of module M00168.
Step 5: (S)-Malate <=> Fumarate. Reaction R01082 (SSO1077), as in step 5 of module M00374.
Step 6: Fumarate <=> Succinate. Reaction R02164 (sdhA, sdhB, sdhC, sdhD), as in step 6 of module M00374.
Step 7: Succinate <=> Succinyl-CoA. Reaction R00405 (sucD, sucC), as in step 7 of module M00374.
Step 8: Succinyl-CoA <=> 2-Oxoglutarate. 2 Reduced ferredoxin + Succinyl-CoA + CO2 + 2 H+ <=> 2 Oxidized ferredoxin + 2-Oxoglutarate + CoA (R01197, EC 1.2.7.11, 1.2.7.3). Catalysed by 2-oxoglutarate/2-oxoacid ferredoxin oxidoreductase subunit alpha: SSO2815; 2-oxoglutarate/2-oxoacid ferredoxin oxidoreductase subunit beta: SSO2816.
Step 9: 2-Oxoglutarate <=> Isocitrate. Isocitrate + NADP+ <=> 2-Oxoglutarate + CO2 + NADPH + H+ (R00267, EC 1.1.1.42). Catalysed by isocitrate dehydrogenase: idh (SSO2182).
Step 10: Isocitrate <=> cis-Aconitate. Isocitrate <=> cis-Aconitate + H2O (R01900, EC 4.2.1.3). Catalysed by aconitate hydratase A / 2-methylisocitrate dehydratase: SSO1095.
Step 11: cis-Aconitate <=> Citrate. Citrate <=> cis-Aconitate + H2O (R01325, EC 4.2.1.3). Catalysed by aconitate hydratase A / 2-methylisocitrate dehydratase: SSO1095.
Step 12: Citrate <=> (3S)-Citryl-CoA. Reaction R01322. No gene is listed for this step.
Step 13: (3S)-Citryl-CoA <=> Oxaloacetate + Acetyl-CoA. Reaction R00354. No gene is listed for this step.

[Semi-phosphorylative Entner-Doudoroff pathway, gluconate => glycerate-3P (module M00308, partly present)]
Step 1: D-Gluconic acid <=> 2-Dehydro-3-deoxy-D-gluconate. Reaction R01538 (SSO2665, SSO3198), as in step 1 of module M00309.
Step 2: 2-Dehydro-3-deoxy-D-gluconate <=> 2-Dehydro-3-deoxy-6-phospho-D-gluconate. ATP + 2-Dehydro-3-deoxy-D-gluconate <=> ADP + 2-Dehydro-3-deoxy-6-phospho-D-gluconate (R01541, EC 2.7.1.178). Catalysed by 2-dehydro-3-deoxyglucono/galactono-kinase: SSO3195.
Step 3: 2-Dehydro-3-deoxy-6-phospho-D-gluconate <=> D-Glyceraldehyde 3-phosphate + Pyruvate (R05605, EC 4.1.2.55). Catalysed by 2-dehydro-3-deoxy-phosphogluconate/2-dehydro-3-deoxy-6-phosphogalactonate aldolase: eda.
Step 4: D-Glyceraldehyde 3-phosphate <=> 3-Phospho-D-glyceroyl phosphate. D-Glyceraldehyde 3-phosphate + Orthophosphate + NAD+ <=> 3-Phospho-D-glyceroyl phosphate + NADH + H+ (R01061, EC 1.2.1.59). Catalysed by glyceraldehyde-3-phosphate dehydrogenase (NAD(P)+) (phosphorylating): gap (SSO0528). Alternatively: D-Glyceraldehyde 3-phosphate + Orthophosphate + NADP+ <=> 3-Phospho-D-glyceroyl phosphate + NADPH + H+ (R01063, EC 1.2.1.59). Catalysed by glyceraldehyde-3-phosphate dehydrogenase (NAD(P)+) (phosphorylating): gap.
Step 5: 3-Phospho-D-glyceroyl phosphate <=> 3-Phospho-D-glycerate. ATP + 3-Phospho-D-glycerate <=> ADP + 3-Phospho-D-glyceroyl phosphate (R01512, EC 2.7.2.3). Catalysed by phosphoglycerate kinase: SSO0527.

[Formaldehyde assimilation, serine pathway (module M00346, partly present)]
Step 1: Glycine <=> L-Serine. 5,10-Methylenetetrahydrofolate + Glycine + H2O <=> Tetrahydrofolate + L-Serine (R00945, EC 2.1.2.1). Catalysed by glycine hydroxymethyltransferase: glyA (SSO0530).
Step 2: L-Serine <=> Hydroxypyruvate. Reaction R00588. No gene is listed for this step.
Step 3: Hydroxypyruvate <=> D-Glycerate. Reaction R01388. No gene is listed for this step.
Step 4: D-Glycerate <=> 2-Phospho-D-glycerate. D-Glycerate + ATP <=> 2-Phospho-D-glycerate + ADP (R08572, EC 2.7.1.165). Catalysed by glycerate 2-kinase: SSO0666.
Step 5: 2-Phospho-D-glycerate <=> Phosphoenolpyruvate. 2-Phospho-D-glycerate <=> Phosphoenolpyruvate + H2O (R00658, EC 4.2.1.11). Catalysed by enolase 1/2/3: SSO0913.
Step 6: Phosphoenolpyruvate <=> Oxaloacetate. Reaction R00345 (SSO2256), as in step 1 of module M00168.
Step 7: Oxaloacetate <=> (S)-Malate. Reaction R00342 (sqdB), as in step 2 of module M00168.
Step 8: (S)-Malate <=> L-Malyl-CoA. Reaction R01256. No gene is listed for this step.
Step 9: L-Malyl-CoA <=> Glyoxylate. Reaction R00473. No gene is listed for this step.
Step 10: Glyoxylate <=> Glycine. Reaction R00588. No gene is listed for this step.

[Methylcitrate cycle (module M00982, partly present)]
Step 1: Oxaloacetate + Propanoyl-CoA <=> 2-Methylcitrate. Reaction R00931. No gene is listed for this step.
Step 2: 2-Methylcitrate <=> 2-Methyl-trans-aconitate. Reaction R11263. No gene is listed for this step.
Step 3: 2-Methyl-trans-aconitate <=> (Z)-But-2-ene-1,2,3-tricarboxylate. Reaction R11264. No gene is listed for this step.
- Alternative to steps 2-3: 2-Methylcitrate <=> (Z)-But-2-ene-1,2,3-tricarboxylate. 2-Methylcitrate <=> (Z)-But-2-ene-1,2,3-tricarboxylate + H2O (R04424, EC 4.2.1.79). Catalysed by 2-methylcitrate dehydratase: SSO2586.
Step 4: (Z)-But-2-ene-1,2,3-tricarboxylate <=> (2S,3R)-3-Hydroxybutane-1,2,3-tricarboxylate. (2S,3R)-3-Hydroxybutane-1,2,3-tricarboxylate <=> (Z)-But-2-ene-1,2,3-tricarboxylate + H2O (R04425, EC 4.2.1.99). Catalysed by aconitate hydratase A / 2-methylisocitrate dehydratase: SSO1095.
Step 5: (2S,3R)-3-Hydroxybutane-1,2,3-tricarboxylate <=> Succinate. (2S,3R)-3-Hydroxybutane-1,2,3-tricarboxylate <=> Pyruvate + Succinate (R00409, EC 4.1.3.30). Catalysed by isocitrate/methylisocitrate lyase: aceA_icl (SSO1333); methylisocitrate lyase: prpB (SSO2587).
Step 6: Succinate <=> Fumarate. Reaction R02164 (sdhA, sdhB, sdhC, sdhD), as in step 6 of module M00374.
Step 7: Fumarate <=> (S)-Malate. Reaction R01082 (SSO1077), as in step 5 of module M00374.
Step 8: (S)-Malate <=> Oxaloacetate. Reaction R00342 (sqdB), as in step 2 of module M00168.

[Pentose phosphate pathway, non-oxidative phase, fructose-6P => ribose-5P (module M00007, partly present)]
Step 1: D-Fructose 6-phosphate + D-Glyceraldehyde 3-phosphate <=> D-Erythrose 4-phosphate + D-Xylulose 5-phosphate (R01067, EC 2.2.1.1). Catalysed by transketolase: tkt-1 (SSO0297), tkt-2 (SSO0299).
Step 2: D-Erythrose 4-phosphate + D-Fructose 6-phosphate <=> Sedoheptulose 7-phosphate + D-Glyceraldehyde 3-phosphate. Reaction R08575. No gene is listed for this step.
Step 3: Sedoheptulose 7-phosphate + D-Glyceraldehyde 3-phosphate <=> D-Ribose 5-phosphate + D-Xylulose 5-phosphate (R01641, EC 2.2.1.1). Catalysed by transketolase: tkt-1, tkt-2.
Step 4: D-Xylulose 5-phosphate <=> D-Ribulose 5-phosphate. Reaction R01529. No gene is listed for this step.
Step 5: D-Ribulose 5-phosphate <=> D-Ribose 5-phosphate. Reaction R01056 (rpiA), as in step 3 of module M00580.

[Further reactions]
- (R)-3-Hydroxybutanoyl-CoA <=> Crotonoyl-CoA. (R)-3-Hydroxybutanoyl-CoA <=> Crotonoyl-CoA + H2O (R03027, EC 4.2.1.55). Catalysed by 3-hydroxybutyryl-CoA dehydratase: SSO1154.
- (2S)-Ethylmalonyl-CoA <=> (2R)-Ethylmalonyl-CoA (R09979, EC 5.1.99.1). Catalysed by methylmalonyl-CoA/ethylmalonyl-CoA epimerase: SSO2426.
- Oxaloacetate + Acetyl-CoA <=> Citrate. Citrate + CoA <=> Acetyl-CoA + H2O + Oxaloacetate (R00351, EC 2.3.3.1). Catalysed by citrate synthase: SSO2589.
- Isocitrate <=> Oxalosuccinate. Isocitrate + NADP+ <=> Oxalosuccinate + NADPH + H+ (R01899, EC 1.1.1.42). Catalysed by isocitrate dehydrogenase: idh.
- Oxalosuccinate <=> 2-Oxoglutarate. Oxalosuccinate <=> 2-Oxoglutarate + CO2 (R00268, EC 1.1.1.42). Catalysed by isocitrate dehydrogenase: idh.
- 2-Oxoglutarate <=> L-Glutamate. L-Glutamate + NADP+ + H2O <=> 2-Oxoglutarate + Ammonia + NADPH + H+ (R00248, EC 1.4.1.3). Catalysed by glutamate dehydrogenase (NAD(P)+): gdhA-1 (SSO1457), gdhA-2 (SSO1907), gdhA-3 (SSO1930), gdhA-4 (SSO2044).
- D-Glyceraldehyde 3-phosphate <=> Glycerone phosphate (R01015, EC 5.3.1.1). Catalysed by triosephosphate isomerase (TIM): tpiA (SSO2592).
- D-Glyceraldehyde 3-phosphate + Glycerone phosphate <=> D-Fructose 1,6-bisphosphate. D-Fructose 1,6-bisphosphate <=> Glycerone phosphate + D-Glyceraldehyde 3-phosphate (R01068, EC 4.1.2.13). Catalysed by fructose 1,6-bisphosphate aldolase/phosphatase: SSO0286; fructose-bisphosphate aldolase, class I: SSO3226.
- D-Fructose 1,6-bisphosphate <=> D-Fructose 6-phosphate. D-Fructose 1,6-bisphosphate + H2O <=> D-Fructose 6-phosphate + Orthophosphate (R00762, EC 3.1.3.11). Catalysed by fructose 1,6-bisphosphate aldolase/phosphatase: SSO0286.
- D-Erythrose 4-phosphate + Glycerone phosphate <=> Sedoheptulose 1,7-bisphosphate. Sedoheptulose 1,7-bisphosphate <=> Glycerone phosphate + D-Erythrose 4-phosphate (R01829, EC 4.1.2.13). Catalysed by fructose-bisphosphate aldolase, class I: SSO3226.
- D-Fructose 6-phosphate <=> alpha-D-Glucose 6-phosphate. alpha-D-Glucose 6-phosphate <=> D-Fructose 6-phosphate (R13199, EC 5.3.1.9). Catalysed by glucose/mannose-6-phosphate isomerase: SSO2281.
- alpha-D-Glucose 6-phosphate <=> beta-D-Glucose 6-phosphate (R02739, EC 5.3.1.9). Catalysed by glucose/mannose-6-phosphate isomerase: SSO2281.
- trans-Cinnamate <=> cis-3-(3-Carboxyethenyl)-3,5-cyclohexadiene-1,2-diol. trans-Cinnamate + Oxygen + NADH + H+ <=> cis-3-(3-Carboxyethenyl)-3,5-cyclohexadiene-1,2-diol + NAD+ (R06783, EC 1.14.12.19). Catalysed by 3-phenylpropionate/trans-cinnamate dioxygenase ferredoxin reductase component: todA (SSO1225).
- Phenylacetic acid <=> Phenylacetyl-CoA. ATP + Phenylacetic acid + CoA <=> AMP + Diphosphate + Phenylacetyl-CoA (R02539, EC 6.2.1.30). Catalysed by phenylacetate-CoA ligase: SSO2627.
- 5-Carboxy-2-pentenoyl-CoA <=> (3S)-3-Hydroxyadipyl-CoA. 5-Carboxy-2-pentenoyl-CoA + H2O <=> (3S)-3-Hydroxyadipyl-CoA (R06942, EC 4.2.1.17). Catalysed by enoyl-CoA hydratase: paaF-7.
- (3S)-3-Hydroxyadipyl-CoA <=> 3-Oxoadipyl-CoA. (3S)-3-Hydroxyadipyl-CoA + NAD+ <=> 3-Oxoadipyl-CoA + NADH + H+ (R06941, EC 1.1.1.157). Catalysed by 3-hydroxybutyryl-CoA dehydrogenase: hdb-3 (SSO2996).
- 3-Oxoadipyl-CoA <=> Succinyl-CoA. Succinyl-CoA + Acetyl-CoA <=> CoA + 3-Oxoadipyl-CoA (R00829, EC 2.3.1.16). Catalysed by acetyl-CoA acyltransferase: acaB-1, acaB-8, acaB-5.
- Coenzyme M 7-mercaptoheptanoylthreonine-phosphate heterodisulfide <=> Coenzyme B + Coenzyme M. Coenzyme B + Coenzyme M + 2 Oxidized ferredoxin <=> Coenzyme M 7-mercaptoheptanoylthreonine-phosphate heterodisulfide + 2 Reduced ferredoxin + 2 H+ (R11931, EC 1.8.7.3). Catalysed by heterodisulfide reductase subunit A2: hdrA (SSO1131); heterodisulfide reductase subunit B2: hdrB-1 (SSO1129), hdrB-2 (SSO1135); heterodisulfide reductase subunit C2: hdrC-1 (SSO1127), hdrC-2 (SSO1134).
- Coenzyme M 7-mercaptoheptanoylthreonine-phosphate heterodisulfide <=> Coenzyme B + Coenzyme M. Coenzyme B + Coenzyme M + 2 Coenzyme F420 + 2 Reduced ferredoxin + 2 H+ <=> Coenzyme M 7-mercaptoheptanoylthreonine-phosphate heterodisulfide + 2 Reduced coenzyme F420 + 2 Oxidized ferredoxin (R11928, EC 1.8.98.4). Catalysed by heterodisulfide reductase subunit A2: hdrA; heterodisulfide reductase subunit B2: hdrB-1, hdrB-2; heterodisulfide reductase subunit C2: hdrC-1, hdrC-2.
- Coenzyme M 7-mercaptoheptanoylthreonine-phosphate heterodisulfide <=> Coenzyme B + Coenzyme M. Coenzyme B + Coenzyme M + 2 Reduced ferredoxin + 2 H+ <=> Coenzyme M 7-mercaptoheptanoylthreonine-phosphate heterodisulfide + 2 Oxidized ferredoxin + 2 Hydrogen (R11943, EC 1.8.98.5). Catalysed by heterodisulfide reductase subunit A2: hdrA; heterodisulfide reductase subunit B2: hdrB-1, hdrB-2; heterodisulfide reductase subunit C2: hdrC-1, hdrC-2.
- Coenzyme M 7-mercaptoheptanoylthreonine-phosphate heterodisulfide <=> Coenzyme B + Coenzyme M. Coenzyme B + Coenzyme M + 2 Reduced ferredoxin + 2 CO2 + 2 H+ <=> Coenzyme M 7-mercaptoheptanoylthreonine-phosphate heterodisulfide + 2 Oxidized ferredoxin + 2 Formate (R11944, EC 1.8.98.6). Catalysed by heterodisulfide reductase subunit A2: hdrA; heterodisulfide reductase subunit B2: hdrB-1, hdrB-2; heterodisulfide reductase subunit C2: hdrC-1, hdrC-2.
- Acetate <=> Acetyl-CoA. ATP + Acetate + CoA <=> AMP + Diphosphate + Acetyl-CoA (R00235, EC 6.2.1.1). Catalysed by acetyl-CoA synthetase: acsA-2 (SSO1340), acsA-2 (SSO1342), acsA-3 (SSO1903), acsA-5 (SSO2041), acsA-6 (SSO2059), acsA-7 (SSO2070), acsA-8 (SSO2216), acsA-9 (SSO2863).
- Maleic acid <=> Fumarate (R01087, EC 5.2.1.1). Catalysed by maleate isomerase: maiA (SSO2939).
- (2R)-3-Sulfolactate <=> 3-Sulfopyruvate. (2R)-3-Sulfolactate + NAD+ <=> 3-Sulfopyruvate + NADH + H+ (R07136, EC 1.1.1.37). Catalysed by malate dehydrogenase: sqdB.
- L-Aspartate <=> 4-Phospho-L-aspartate. ATP + L-Aspartate <=> ADP + 4-Phospho-L-aspartate (R00480, EC 2.7.2.4). Catalysed by aspartate kinase: akH (SSO0876).
- 4-Phospho-L-aspartate <=> L-Aspartate 4-semialdehyde. L-Aspartate 4-semialdehyde + Orthophosphate + NADP+ <=> 4-Phospho-L-aspartate + NADPH + H+ (R02291, EC 1.2.1.11). Catalysed by aspartate-semialdehyde dehydrogenase: asd-1 (SSO0874).
- 3-Oxopropanoate <=> Acetyl-CoA. 3-Oxopropanoate + CoA + NAD+ <=> Acetyl-CoA + CO2 + NADH + H+ (R00705, EC 1.2.1.18, 1.2.1.27). Catalysed by malonate-semialdehyde dehydrogenase (acetylating) / methylmalonate-semialdehyde dehydrogenase: SSO1218.
- 3-Oxopropanoate <=> Acetyl-CoA. 3-Oxopropanoate + CoA + NADP+ <=> Acetyl-CoA + CO2 + NADPH + H+ (R00706, EC 1.2.1.18). Catalysed by malonate-semialdehyde dehydrogenase (acetylating) / methylmalonate-semialdehyde dehydrogenase: SSO1218.
- Sulfate <=> Adenylyl sulfate. ATP + Sulfate <=> Diphosphate + Adenylyl sulfate (R00529, EC 2.7.7.4). Catalysed by sulfate adenylyltransferase: sat (SSO2912).
- 3'-Phosphoadenylyl sulfate <=> Sulfite. Thioredoxin + 3'-Phosphoadenylyl sulfate <=> Thioredoxin disulfide + Sulfite + Adenosine 3',5'-bisphosphate (R02021, EC 1.8.4.8). Catalysed by phosphoadenosine phosphosulfate reductase: cysH (SSO2911).
